Pantothenate and CoA biosynthesis in Enterobacter cloacae (strain SCF1)
Subsystem of Path2Models BMID000000141500, a genome-scale metabolic model of Enterobacter cloacae (strain SCF1). It holds 23 reactions and 45 genes.
The model assigns no subsystems; reactions are grouped by the KEGG pathway of their KEGG reaction, so a group may be only a fragment of its pathway. Arrows are two-way because the pipeline did not curate directions.

reaction | equation | compartment | EC | gene rule | PMID
pyruvate:pyruvate acetaldehydetransferase (decarboxylating) | H(+) + 2 pyruvate <-> CO(2) + 2-acetyllactate | intracellular | 2.2.1.6, 4.1.3.18 | Entcl_0028 or Entcl_0029 or Entcl_3647 or Entcl_3648 or Entcl_4268 or Entcl_4269 or MetaCyc_GH9V_28_MONOMER or MetaCyc_GH9V_3722_MONOMER or MetaCyc_GH9V_4366_MONOMER or MetaCyc_GH9V_4367_MONOMER or MetaCyc_GH9V_3721_MONOMER | -
2,3-Dihydroxy-3-methylbutanoate:NADP+ oxidoreductase (isomerizing) | H(+) + 2-acetyllactate + NADPH <-> NADP(+) + 2,3-dihydroxy-3-methylbutanoate | intracellular | 1.1.1.86 | Entcl_4255 or MetaCyc_GH9V_4353_MONOMER | -
2,3-Dihydroxy-3-methylbutanoate hydro-lyase | 2,3-dihydroxy-3-methylbutanoate <-> H2O + 3-methyl-2-oxobutanoate | intracellular | 4.2.1.9 | Entcl_4266 or MetaCyc_GH9V_4364_MONOMER | -
L-Valine:2-oxoglutarate aminotransferase | 3-methyl-2-oxobutanoate + L-glutamate <-> L-valine zwitterion + 2-oxoglutarate | intracellular | 2.6.1.42, 2.6.1.6 | Entcl_4267 or Entcl_0169 or Entcl_1439 or MetaCyc_GH9V_4365_MONOMER | -
5,10-Methylenetetrahydrofolate:3-methyl-2-oxobutanoate hydroxymethyltransferase | (6R)-5,10-methylenetetrahydrofolate + H2O + 3-methyl-2-oxobutanoate <-> (6S)-5,6,7,8-tetrahydrofolate + 2-dehydropantoate | intracellular | 2.1.2.11 | Entcl_3593 or MetaCyc_GH9V_3667_MONOMER | -
(R)-Pantoate:NADP+ 2-oxidoreductase | H(+) + NADPH + 2-dehydropantoate <-> NADP(+) + (R)-pantoate | intracellular | 1.1.1.169 | Entcl_3388 or MetaCyc_GH9V_3454_MONOMER | -
5,6-Dihydrouracil:NADP+ oxidoreductase | H(+) + uracil + NADPH <-> NADP(+) + 5,6-dihydrouracil | intracellular | 1.3.1.1, 1.3.1.2 | MetaCyc_GH9V_1592_MONOMER | -
5,6-Dihydrouracil amidohydrolase | H2O + 5,6-dihydrouracil <-> H(+) + N-carbamoyl-beta-alaninate | intracellular | 3.5.2.2 | Entcl_2787 or MetaCyc_GH9V_2838_MONOMER | -
N-Carbamoyl-beta-alanine amidohydrolase | 2 H(+) + H2O + N-carbamoyl-beta-alaninate <-> CO(2) + beta-alanine zwitterion + NH4(+) | intracellular | 3.5.1.6 | - | -
(R)-Pantoate:beta-alanine ligase (AMP-forming) | H(+) + diphosphate(3-) + AMP + (R)-pantothenate <-> beta-alanine zwitterion + ATP + (R)-pantoate | intracellular | 6.3.2.1 | Entcl_3594 or MetaCyc_GH9V_3668_MONOMER | -
L-aspartate 1-carboxy-lyase (beta-alanine-forming) | H(+) + L-aspartate(1-) <-> CO(2) + beta-alanine zwitterion | intracellular | 4.1.1.11, 4.1.1.15 | Entcl_3595 or MetaCyc_GH9V_3669_MONOMER | -
Pantothenate amidohydrolase | H2O + (R)-pantothenate <-> beta-alanine zwitterion + (R)-pantoate | intracellular | 3.5.1.22 | Entcl_3594 | -
N-[(R)-4'-Phosphopantothenoyl]-L-cysteine carboxy-lyase | H(+) + N-[(R)-4-phosphonatopantothenoyl]-L-cysteinate <-> CO(2) + D-pantetheine 4'-phosphate | intracellular | 4.1.1.36 | Entcl_0109 or MetaCyc_GH9V_110_MONOMER | -
[Acyl-carrier-protein] 4'-pantetheine-phosphohydrolase | H2O + holo-[acyl-carrier protein] <-> apo-[acyl-carrier protein] + D-pantetheine 4'-phosphate | intracellular | 3.1.4.14 | Entcl_3410 or MetaCyc_GH9V_3476_MONOMER | -
CoA:apo-[acyl-carrier-protein] pantetheinephosphotransferase | CoA + apo-[acyl-carrier protein] <-> adenosine 3',5'-bisphosphate + holo-[acyl-carrier protein] | intracellular | 2.7.8.-, 2.7.8.7 | Entcl_1184 or Entcl_0254 or MetaCyc_GH9V_256_MONOMER or MetaCyc_GH9V_1212_MONOMER or MetaCyc_GH9V_3276_MONOMER | -
ATP:pantothenate 4'-phosphotransferase | H(+) + D-pantetheine 4'-phosphate + ADP <-> pantetheine + ATP | intracellular | 2.7.1.33, 2.7.1.34 | Entcl_4185 | -
ATP:pantetheine-4'-phosphate adenylyltransferase | H(+) + ATP + D-pantetheine 4'-phosphate <-> diphosphate(3-) + 3'-dephospho-CoA(2-) | intracellular | 2.7.7.3 | Entcl_0114 or MetaCyc_GH9V_115_MONOMER | -
ATP:dephospho-CoA 3'-phosphotransferase | H(+) + CoA + ADP <-> ATP + 3'-dephospho-CoA(2-) | intracellular | 2.7.1.24 | Entcl_3624 or MetaCyc_GH9V_3698_MONOMER | -
Dephospho-CoA nucleotidohydrolase | H2O + 3'-dephospho-CoA(2-) <-> 2 H(+) + AMP + D-pantetheine 4'-phosphate | intracellular | 3.6.1.9 | Entcl_0114 | -
(R)-4'-Phosphopantothenate:L-cysteine ligase | H(+) + diphosphate(3-) + AMP + N-[(R)-4-phosphonatopantothenoyl]-L-cysteinate <-> ATP + (R)-4'-phosphopantothenate + L-cysteine zwitterion | intracellular | 6.3.2.5 | Entcl_0109 | -
(R)-4'-Phosphopantothenate:L-cysteine ligase | (R)-4'-phosphopantothenate + L-cysteine zwitterion + CTP(3-) <-> H(+) + diphosphate(3-) + CMP + N-[(R)-4-phosphonatopantothenoyl]-L-cysteinate | intracellular | 6.3.2.5 | Entcl_0109 or MetaCyc_GH9V_110_MONOMER | -
ATP:pantothenate 4'-phosphotransferase | H(+) + N-[(R)-4-phosphonatopantothenoyl]-L-cysteinate + ADP <-> ATP + N-[(R)-pantothenoyl]-L-cysteinate | intracellular | 2.7.1.33 | Entcl_4185 | -
ATP:pantothenate 4'-phosphotransferase | H(+) + (R)-4'-phosphopantothenate + ADP <-> ATP + (R)-pantothenate | intracellular | 2.7.1.33 | Entcl_4185 or MetaCyc_GH9V_4274_MONOMER | -

Genes: Entcl_2787, MetaCyc_GH9V_2838_MONOMER, Entcl_4267, Entcl_0169, Entcl_1439, MetaCyc_GH9V_4365_MONOMER, Entcl_4266, MetaCyc_GH9V_4364_MONOMER, Entcl_0028, Entcl_0029, Entcl_3647, Entcl_3648, Entcl_4268, Entcl_4269, MetaCyc_GH9V_28_MONOMER, MetaCyc_GH9V_3722_MONOMER, MetaCyc_GH9V_4366_MONOMER, MetaCyc_GH9V_4367_MONOMER, MetaCyc_GH9V_3721_MONOMER, Entcl_3594, MetaCyc_GH9V_3668_MONOMER, Entcl_3595, MetaCyc_GH9V_3669_MONOMER, Entcl_3624, MetaCyc_GH9V_3698_MONOMER, Entcl_1184, Entcl_0254, MetaCyc_GH9V_256_MONOMER, MetaCyc_GH9V_1212_MONOMER, MetaCyc_GH9V_3276_MONOMER, Entcl_3410, MetaCyc_GH9V_3476_MONOMER, Entcl_4185, Entcl_0109, MetaCyc_GH9V_110_MONOMER, MetaCyc_GH9V_4274_MONOMER, Entcl_3388, MetaCyc_GH9V_3454_MONOMER, Entcl_3593, MetaCyc_GH9V_3667_MONOMER, Entcl_4255, MetaCyc_GH9V_4353_MONOMER, Entcl_0114, MetaCyc_GH9V_115_MONOMER, MetaCyc_GH9V_1592_MONOMER